iML1515_RBA (SchubertP/DeleteriousGenes): Reactions with no subsystem (part 18 of 91)
Organism: Escherichia coli str. K-12 substr. MG1655
5462 reactions and 1613 genes.

- 0.001 N-Formylmethionyl-tRNA [cytosol] + 1.297 GTP [cytosol] + 1.947 H2O [cytosol] + 0.091 L-Alanyl-tRNA(Ala) [cytosol] + 0.005 L-Cysteinyl-tRNA(Cys) [cytosol] + 0.025 L-Aspartyl-tRNA(Asp) [cytosol] + 0.025 L-Glutamyl-tRNA(Glu) [cytosol] + 0.042 L-Phenylalanyl-tRNA(Phe) [cytosol] + 0.064 Glycyl-tRNA(Gly) [cytosol] + 0.009 L-Histidyl-tRNA(His) [cytosol] + 0.049 L-Isoleucyl-tRNA(Ile) [cytosol] + 0.025 L-Lysine-tRNA (Lys) [cytosol] + 0.065 L-Leucyl-tRNA(Leu) [cytosol] + 0.02 L-Methionyl-tRNA (Met) [cytosol] + 0.025 L-Asparaginyl-tRNA(Asn) [cytosol] + 0.029 L-Prolyl-tRNA(Pro) [cytosol] + 0.017 L-Glutaminyl-tRNA(Gln) [cytosol] + 0.018 L-Arginyl-tRNA(Arg) [cytosol] + 0.029 L-Seryl-tRNA(Ser) [cytosol] + 0.033 L-Threonyl-tRNA(Thr) [cytosol] + 0.059 L-Valyl-tRNA(Val) [cytosol] + 0.006 L-Tryptophanyl-tRNA(Trp) [cytosol] + 0.012 L-Tyrosyl-tRNA(Tyr) [cytosol] + 0.001 Zinc [cytosol] + 0.648 ATP [cytosol] => 0.021 TRNA(Met) [cytosol] + 0.001 L-Methionine [cytosol] + 0.001 Formate [cytosol] + 1.297 GDP [cytosol] + 1.945 Phosphate [cytosol] + 2.594 H+ [cytosol] + 0.091 TRNA(Ala) [cytosol] + 0.005 TRNA(Cys) [cytosol] + 0.025 TRNA(Asp) [cytosol] + 0.025 TRNA (Glu) [cytosol] + 0.042 TRNA(Phe) [cytosol] + 0.064 TRNA(Gly) [cytosol] + 0.009 TRNA(His) [cytosol] + 0.049 TRNA(Ile) [cytosol] + 0.025 TRNA(Lys) [cytosol] + 0.065 TRNA(Leu) [cytosol] + 0.025 TRNA Asn C10H17O10PR2 [cytosol] + 0.029 TRNA(Pro) [cytosol] + 0.017 TRNA(Gln) [cytosol] + 0.018 TRNA(Arg) [cytosol] + 0.029 TRNA(Ser) [cytosol] + 0.033 TRNA(Thr) [cytosol] + 0.059 TRNA(Val) [cytosol] + 0.006 TRNA(Trp) [cytosol] + 0.012 TRNA(Tyr) [cytosol] + 0.648 capacity pm_translation [cytosol] + 0.648 ADP [cytosol] + 0.0648 capacity pm_folding [cytosol] + macromolecule b0679 (P09323) [inner membrane]. production reaction for b0679 (µmol), no gene assigned.
- 2 macromolecule b0679 (P09323) [inner membrane] + 9 macromolecule b2415 (P0AA04) [cytosol] + 4 macromolecule b2416 (P08839) [cytosol] + 158.4 fwd efficiency ACGAptspp_iso1_enzyme [cytosol] => 1.296 compartment density for im [inner membrane] + 4.361 compartment density for cell [cell] + 3.065 compartment density for c [cytosol]. ACGAptspp_iso1_enzyme concentration (µmol), encoded by nagE and ptsH and ptsI.
- 0.001 N-Formylmethionyl-tRNA + 1.109 GTP + 1.665 H2O + 0.039 L-Alanyl-tRNA(Ala) + 0.01 L-Cysteinyl-tRNA(Cys) + 0.037 L-Aspartyl-tRNA(Asp) + 0.046 L-Glutamyl-tRNA(Glu) + 0.024 L-Phenylalanyl-tRNA(Phe) + 0.033 Glycyl-tRNA(Gly) + 0.016 L-Histidyl-tRNA(His) + 0.035 L-Isoleucyl-tRNA(Ile) + 0.032 L-Lysine-tRNA (Lys) + 0.04 L-Leucyl-tRNA(Leu) + 0.012 L-Methionyl-tRNA (Met) + 0.027 L-Asparaginyl-tRNA(Asn) + 0.028 L-Prolyl-tRNA(Pro) + 0.015 L-Glutaminyl-tRNA(Gln) + 0.04 L-Arginyl-tRNA(Arg) + 0.028 L-Seryl-tRNA(Ser) + 0.027 L-Threonyl-tRNA(Thr) + 0.035 L-Valyl-tRNA(Val) + 0.008 L-Tryptophanyl-tRNA(Trp) + 0.022 L-Tyrosyl-tRNA(Tyr) + 0.554 ATP => 0.013 TRNA(Met) + 0.001 L-Methionine + 0.001 Formate + 1.109 GDP + 1.663 Phosphate + 2.218 H+ + 0.039 TRNA(Ala) + 0.01 TRNA(Cys) + 0.037 TRNA(Asp) + 0.046 TRNA (Glu) + 0.024 TRNA(Phe) + 0.033 TRNA(Gly) + 0.016 TRNA(His) + 0.035 TRNA(Ile) + 0.032 TRNA(Lys) + 0.04 TRNA(Leu) + 0.027 TRNA Asn C10H17O10PR2 + 0.028 TRNA(Pro) + 0.015 TRNA(Gln) + 0.04 TRNA(Arg) + 0.028 TRNA(Ser) + 0.027 TRNA(Thr) + 0.035 TRNA(Val) + 0.008 TRNA(Trp) + 0.022 TRNA(Tyr) + 0.554 capacity pm_translation + 0.554 ADP + 0.0554 capacity pm_folding + macromolecule b0680 (P00962) in the cytosol. production reaction for b0680 (µmol), no gene assigned.
- 0.001 N-Formylmethionyl-tRNA [cytosol] + 0.937 GTP [cytosol] + 3.279 H2O [cytosol] + 0.054 L-Alanyl-tRNA(Ala) [cytosol] + 0.042 L-Aspartyl-tRNA(Asp) [cytosol] + 0.019 L-Glutamyl-tRNA(Glu) [cytosol] + 0.031 L-Phenylalanyl-tRNA(Phe) [cytosol] + 0.041 Glycyl-tRNA(Gly) [cytosol] + 0.007 L-Histidyl-tRNA(His) [cytosol] + 0.018 L-Isoleucyl-tRNA(Ile) [cytosol] + 0.026 L-Lysine-tRNA (Lys) [cytosol] + 0.025 L-Leucyl-tRNA(Leu) [cytosol] + 0.013 L-Methionyl-tRNA (Met) [cytosol] + 0.022 L-Asparaginyl-tRNA(Asn) [cytosol] + 0.014 L-Prolyl-tRNA(Pro) [cytosol] + 0.016 L-Glutaminyl-tRNA(Gln) [cytosol] + 0.017 L-Arginyl-tRNA(Arg) [cytosol] + 0.031 L-Seryl-tRNA(Ser) [cytosol] + 0.029 L-Threonyl-tRNA(Thr) [cytosol] + 0.015 L-Valyl-tRNA(Val) [cytosol] + 0.015 L-Tryptophanyl-tRNA(Trp) [cytosol] + 0.033 L-Tyrosyl-tRNA(Tyr) [cytosol] + 2.34 ATP [cytosol] => 0.014 TRNA(Met) [cytosol] + 0.001 L-Methionine [cytosol] + 0.001 Formate [cytosol] + 0.937 GDP [cytosol] + 3.277 Phosphate [cytosol] + 3.746 H+ [cytosol] + 0.054 TRNA(Ala) [cytosol] + 0.042 TRNA(Asp) [cytosol] + 0.019 TRNA (Glu) [cytosol] + 0.031 TRNA(Phe) [cytosol] + 0.041 TRNA(Gly) [cytosol] + 0.007 TRNA(His) [cytosol] + 0.018 TRNA(Ile) [cytosol] + 0.026 TRNA(Lys) [cytosol] + 0.025 TRNA(Leu) [cytosol] + 0.022 TRNA Asn C10H17O10PR2 [cytosol] + 0.014 TRNA(Pro) [cytosol] + 0.016 TRNA(Gln) [cytosol] + 0.017 TRNA(Arg) [cytosol] + 0.031 TRNA(Ser) [cytosol] + 0.029 TRNA(Thr) [cytosol] + 0.015 TRNA(Val) [cytosol] + 0.015 TRNA(Trp) [cytosol] + 0.033 TRNA(Tyr) [cytosol] + 0.468 capacity pm_translation [cytosol] + 2.34 ADP [cytosol] + 0.0468 capacity pm_folding [cytosol] + 0.468 capacity pm_secretion [cytosol] + macromolecule b0681 (P75733) [outer membrane]. production reaction for b0681 (µmol), no gene assigned.
- macromolecule b0681 (P75733) [outer membrane] + 15.84 rev efficiency CHTBStex_iso2_enzyme [cytosol] => 0.468 compartment density for om [outer membrane] + 0.468 compartment density for cell [cell]. CHTBStex_iso2_enzyme concentration (µmol), encoded by chiP.
- 0.001 N-Formylmethionyl-tRNA + 1.093 GTP + 1.641 H2O + 0.067 L-Alanyl-tRNA(Ala) + 0.005 L-Cysteinyl-tRNA(Cys) + 0.034 L-Aspartyl-tRNA(Asp) + 0.031 L-Glutamyl-tRNA(Glu) + 0.02 L-Phenylalanyl-tRNA(Phe) + 0.053 Glycyl-tRNA(Gly) + 0.015 L-Histidyl-tRNA(His) + 0.03 L-Isoleucyl-tRNA(Ile) + 0.029 L-Lysine-tRNA (Lys) + 0.044 L-Leucyl-tRNA(Leu) + 0.011 L-Methionyl-tRNA (Met) + 0.029 L-Asparaginyl-tRNA(Asn) + 0.028 L-Prolyl-tRNA(Pro) + 0.018 L-Glutaminyl-tRNA(Gln) + 0.02 L-Arginyl-tRNA(Arg) + 0.029 L-Seryl-tRNA(Ser) + 0.024 L-Threonyl-tRNA(Thr) + 0.04 L-Valyl-tRNA(Val) + 0.005 L-Tryptophanyl-tRNA(Trp) + 0.014 L-Tyrosyl-tRNA(Tyr) + 0.001 Magnesium + 0.546 ATP => 0.012 TRNA(Met) + 0.001 L-Methionine + 0.001 Formate + 1.093 GDP + 1.639 Phosphate + 2.186 H+ + 0.067 TRNA(Ala) + 0.005 TRNA(Cys) + 0.034 TRNA(Asp) + 0.031 TRNA (Glu) + 0.02 TRNA(Phe) + 0.053 TRNA(Gly) + 0.015 TRNA(His) + 0.03 TRNA(Ile) + 0.029 TRNA(Lys) + 0.044 TRNA(Leu) + 0.029 TRNA Asn C10H17O10PR2 + 0.028 TRNA(Pro) + 0.018 TRNA(Gln) + 0.02 TRNA(Arg) + 0.029 TRNA(Ser) + 0.024 TRNA(Thr) + 0.04 TRNA(Val) + 0.005 TRNA(Trp) + 0.014 TRNA(Tyr) + 0.546 capacity pm_translation + 0.546 ADP + 0.0546 capacity pm_folding + macromolecule b0688 (P36938) in the cytosol. production reaction for b0688 (µmol), no gene assigned.
- macromolecule b0688 (P36938) [cytosol] + 33.5174 fwd efficiency PGMT_iso1_enzyme [cytosol] + 33.5174 rev efficiency PGMT_iso1_enzyme [cytosol] => 0.546 compartment density for c [cytosol] + 0.546 compartment density for cell [cell]. PGMT_iso1_enzyme concentration (µmol), encoded by pgm.
- 0.001 N-Formylmethionyl-tRNA [cytosol] + 0.879 GTP [cytosol] + 1.32 H2O [cytosol] + 0.046 L-Alanyl-tRNA(Ala) [cytosol] + 0.006 L-Cysteinyl-tRNA(Cys) [cytosol] + 0.004 L-Aspartyl-tRNA(Asp) [cytosol] + 0.012 L-Glutamyl-tRNA(Glu) [cytosol] + 0.023 L-Phenylalanyl-tRNA(Phe) [cytosol] + 0.043 Glycyl-tRNA(Gly) [cytosol] + 0.003 L-Histidyl-tRNA(His) [cytosol] + 0.038 L-Isoleucyl-tRNA(Ile) [cytosol] + 0.015 L-Lysine-tRNA (Lys) [cytosol] + 0.039 L-Leucyl-tRNA(Leu) [cytosol] + 0.021 L-Methionyl-tRNA (Met) [cytosol] + 0.02 L-Asparaginyl-tRNA(Asn) [cytosol] + 0.018 L-Prolyl-tRNA(Pro) [cytosol] + 0.011 L-Glutaminyl-tRNA(Gln) [cytosol] + 0.005 L-Arginyl-tRNA(Arg) [cytosol] + 0.04 L-Seryl-tRNA(Ser) [cytosol] + 0.025 L-Threonyl-tRNA(Thr) [cytosol] + 0.046 L-Valyl-tRNA(Val) [cytosol] + 0.01 L-Tryptophanyl-tRNA(Trp) [cytosol] + 0.014 L-Tyrosyl-tRNA(Tyr) [cytosol] + 0.439 ATP [cytosol] => 0.022 TRNA(Met) [cytosol] + 0.001 L-Methionine [cytosol] + 0.001 Formate [cytosol] + 0.879 GDP [cytosol] + 1.318 Phosphate [cytosol] + 1.758 H+ [cytosol] + 0.046 TRNA(Ala) [cytosol] + 0.006 TRNA(Cys) [cytosol] + 0.004 TRNA(Asp) [cytosol] + 0.012 TRNA (Glu) [cytosol] + 0.023 TRNA(Phe) [cytosol] + 0.043 TRNA(Gly) [cytosol] + 0.003 TRNA(His) [cytosol] + 0.038 TRNA(Ile) [cytosol] + 0.015 TRNA(Lys) [cytosol] + 0.039 TRNA(Leu) [cytosol] + 0.02 TRNA Asn C10H17O10PR2 [cytosol] + 0.018 TRNA(Pro) [cytosol] + 0.011 TRNA(Gln) [cytosol] + 0.005 TRNA(Arg) [cytosol] + 0.04 TRNA(Ser) [cytosol] + 0.025 TRNA(Thr) [cytosol] + 0.046 TRNA(Val) [cytosol] + 0.01 TRNA(Trp) [cytosol] + 0.014 TRNA(Tyr) [cytosol] + 0.439 capacity pm_translation [cytosol] + 0.439 ADP [cytosol] + 0.0439 capacity pm_folding [cytosol] + macromolecule b0692 (P0AAF1) [inner membrane]. production reaction for b0692 (µmol), no gene assigned.
- macromolecule b0692 (P0AAF1) [inner membrane] + 15.84 fwd efficiency PTRCt2pp_iso1_enzyme [cytosol] => 0.439 compartment density for im [inner membrane] + 0.439 compartment density for cell [cell]. PTRCt2pp_iso1_enzyme concentration (µmol), encoded by potE.
- macromolecule b0692 (P0AAF1) [inner membrane] + 15.84 fwd efficiency PTRCORNt7pp_enzyme [cytosol] + 15.84 rev efficiency PTRCORNt7pp_enzyme [cytosol] => 0.439 compartment density for im [inner membrane] + 0.439 compartment density for cell [cell]. PTRCORNt7pp_enzyme concentration (µmol), encoded by potE.
- 0.001 N-Formylmethionyl-tRNA + 1.465 GTP + 2.199 H2O + 0.065 L-Alanyl-tRNA(Ala) + 0.018 L-Cysteinyl-tRNA(Cys) + 0.036 L-Aspartyl-tRNA(Asp) + 0.054 L-Glutamyl-tRNA(Glu) + 0.038 L-Phenylalanyl-tRNA(Phe) + 0.05 Glycyl-tRNA(Gly) + 0.024 L-Histidyl-tRNA(His) + 0.036 L-Isoleucyl-tRNA(Ile) + 0.029 L-Lysine-tRNA (Lys) + 0.072 L-Leucyl-tRNA(Leu) + 0.014 L-Methionyl-tRNA (Met) + 0.037 L-Asparaginyl-tRNA(Asn) + 0.041 L-Prolyl-tRNA(Pro) + 0.037 L-Glutaminyl-tRNA(Gln) + 0.039 L-Arginyl-tRNA(Arg) + 0.031 L-Seryl-tRNA(Ser) + 0.024 L-Threonyl-tRNA(Thr) + 0.05 L-Valyl-tRNA(Val) + 0.006 L-Tryptophanyl-tRNA(Trp) + 0.031 L-Tyrosyl-tRNA(Tyr) + 0.001 Pyridoxal 5'-phosphate + 0.732 ATP => 0.015 TRNA(Met) + 0.001 L-Methionine + 0.001 Formate + 1.465 GDP + 2.197 Phosphate + 2.93 H+ + 0.065 TRNA(Ala) + 0.018 TRNA(Cys) + 0.036 TRNA(Asp) + 0.054 TRNA (Glu) + 0.038 TRNA(Phe) + 0.05 TRNA(Gly) + 0.024 TRNA(His) + 0.036 TRNA(Ile) + 0.029 TRNA(Lys) + 0.072 TRNA(Leu) + 0.037 TRNA Asn C10H17O10PR2 + 0.041 TRNA(Pro) + 0.037 TRNA(Gln) + 0.039 TRNA(Arg) + 0.031 TRNA(Ser) + 0.024 TRNA(Thr) + 0.05 TRNA(Val) + 0.006 TRNA(Trp) + 0.031 TRNA(Tyr) + 0.732 capacity pm_translation + 0.732 ADP + 0.0732 capacity pm_folding + macromolecule b0693 (P24169) in the cytosol. production reaction for b0693 (µmol), no gene assigned.
- 2 macromolecule b0693 (P24169) [cytosol] + 24.0768 fwd efficiency ORNDC_iso1_enzyme [cytosol] => 1.464 compartment density for c [cytosol] + 1.464 compartment density for cell [cell]. ORNDC_iso1_enzyme concentration (µmol), encoded by speF.
- 0.001 N-Formylmethionyl-tRNA [cytosol] + 0.381 GTP [cytosol] + 0.573 H2O [cytosol] + 0.024 L-Alanyl-tRNA(Ala) [cytosol] + 0.006 L-Aspartyl-tRNA(Asp) [cytosol] + 0.007 L-Glutamyl-tRNA(Glu) [cytosol] + 0.005 L-Phenylalanyl-tRNA(Phe) [cytosol] + 0.015 Glycyl-tRNA(Gly) [cytosol] + 0.001 L-Histidyl-tRNA(His) [cytosol] + 0.01 L-Isoleucyl-tRNA(Ile) [cytosol] + 0.005 L-Lysine-tRNA (Lys) [cytosol] + 0.024 L-Leucyl-tRNA(Leu) [cytosol] + 0.002 L-Methionyl-tRNA (Met) [cytosol] + 0.012 L-Asparaginyl-tRNA(Asn) [cytosol] + 0.013 L-Prolyl-tRNA(Pro) [cytosol] + 0.011 L-Glutaminyl-tRNA(Gln) [cytosol] + 0.008 L-Arginyl-tRNA(Arg) [cytosol] + 0.014 L-Seryl-tRNA(Ser) [cytosol] + 0.01 L-Threonyl-tRNA(Thr) [cytosol] + 0.014 L-Valyl-tRNA(Val) [cytosol] + 0.004 L-Tryptophanyl-tRNA(Trp) [cytosol] + 0.005 L-Tyrosyl-tRNA(Tyr) [cytosol] + 0.19 ATP [cytosol] => 0.003 TRNA(Met) [cytosol] + 0.001 L-Methionine [cytosol] + 0.001 Formate [cytosol] + 0.381 GDP [cytosol] + 0.571 Phosphate [cytosol] + 0.762 H+ [cytosol] + 0.024 TRNA(Ala) [cytosol] + 0.006 TRNA(Asp) [cytosol] + 0.007 TRNA (Glu) [cytosol] + 0.005 TRNA(Phe) [cytosol] + 0.015 TRNA(Gly) [cytosol] + 0.001 TRNA(His) [cytosol] + 0.01 TRNA(Ile) [cytosol] + 0.005 TRNA(Lys) [cytosol] + 0.024 TRNA(Leu) [cytosol] + 0.012 TRNA Asn C10H17O10PR2 [cytosol] + 0.013 TRNA(Pro) [cytosol] + 0.011 TRNA(Gln) [cytosol] + 0.008 TRNA(Arg) [cytosol] + 0.014 TRNA(Ser) [cytosol] + 0.01 TRNA(Thr) [cytosol] + 0.014 TRNA(Val) [cytosol] + 0.004 TRNA(Trp) [cytosol] + 0.005 TRNA(Tyr) [cytosol] + 0.19 capacity pm_translation [cytosol] + 0.19 ADP [cytosol] + 0.019 capacity pm_folding [cytosol] + macromolecule b0696 (P03961) [inner membrane]. production reaction for b0696 (µmol), no gene assigned.
- macromolecule b0696 (P03961) [inner membrane] + macromolecule b0697 (P03960) [inner membrane] + 50 macromolecule b0698 (P03959) [inner membrane] + macromolecule b4513 (P36937) [inner membrane] + 39.6 fwd efficiency Kabcpp_iso2_enzyme [cytosol] => 28.751 compartment density for im [inner membrane] + 28.751 compartment density for cell [cell]. Kabcpp_iso2_enzyme concentration (µmol), encoded by kdpC and kdpB and kdpA and kdpF.
- macromolecule b0696 (P03961) [inner membrane] + macromolecule b0697 (P03960) [inner membrane] + 50 macromolecule b0698 (P03959) [inner membrane] + 39.6 fwd efficiency Kabcpp_iso1_enzyme [cytosol] => 28.722 compartment density for im [inner membrane] + 28.722 compartment density for cell [cell]. Kabcpp_iso1_enzyme concentration (µmol), encoded by kdpC and kdpB and kdpA.
- 0.001 N-Formylmethionyl-tRNA [cytosol] + 1.365 GTP [cytosol] + 2.049 H2O [cytosol] + 0.094 L-Alanyl-tRNA(Ala) [cytosol] + 0.006 L-Cysteinyl-tRNA(Cys) [cytosol] + 0.033 L-Aspartyl-tRNA(Asp) [cytosol] + 0.03 L-Glutamyl-tRNA(Glu) [cytosol] + 0.023 L-Phenylalanyl-tRNA(Phe) [cytosol] + 0.057 Glycyl-tRNA(Gly) [cytosol] + 0.005 L-Histidyl-tRNA(His) [cytosol] + 0.053 L-Isoleucyl-tRNA(Ile) [cytosol] + 0.031 L-Lysine-tRNA (Lys) [cytosol] + 0.074 L-Leucyl-tRNA(Leu) [cytosol] + 0.019 L-Methionyl-tRNA (Met) [cytosol] + 0.024 L-Asparaginyl-tRNA(Asn) [cytosol] + 0.026 L-Prolyl-tRNA(Pro) [cytosol] + 0.023 L-Glutaminyl-tRNA(Gln) [cytosol] + 0.033 L-Arginyl-tRNA(Arg) [cytosol] + 0.037 L-Seryl-tRNA(Ser) [cytosol] + 0.041 L-Threonyl-tRNA(Thr) [cytosol] + 0.059 L-Valyl-tRNA(Val) [cytosol] + 0.008 L-Tryptophanyl-tRNA(Trp) [cytosol] + 0.006 L-Tyrosyl-tRNA(Tyr) [cytosol] + 0.682 ATP [cytosol] => 0.02 TRNA(Met) [cytosol] + 0.001 L-Methionine [cytosol] + 0.001 Formate [cytosol] + 1.365 GDP [cytosol] + 2.047 Phosphate [cytosol] + 2.73 H+ [cytosol] + 0.094 TRNA(Ala) [cytosol] + 0.006 TRNA(Cys) [cytosol] + 0.033 TRNA(Asp) [cytosol] + 0.03 TRNA (Glu) [cytosol] + 0.023 TRNA(Phe) [cytosol] + 0.057 TRNA(Gly) [cytosol] + 0.005 TRNA(His) [cytosol] + 0.053 TRNA(Ile) [cytosol] + 0.031 TRNA(Lys) [cytosol] + 0.074 TRNA(Leu) [cytosol] + 0.024 TRNA Asn C10H17O10PR2 [cytosol] + 0.026 TRNA(Pro) [cytosol] + 0.023 TRNA(Gln) [cytosol] + 0.033 TRNA(Arg) [cytosol] + 0.037 TRNA(Ser) [cytosol] + 0.041 TRNA(Thr) [cytosol] + 0.059 TRNA(Val) [cytosol] + 0.008 TRNA(Trp) [cytosol] + 0.006 TRNA(Tyr) [cytosol] + 0.682 capacity pm_translation [cytosol] + 0.682 ADP [cytosol] + 0.0682 capacity pm_folding [cytosol] + macromolecule b0697 (P03960) [inner membrane]. production reaction for b0697 (µmol), no gene assigned.
- 0.001 N-Formylmethionyl-tRNA [cytosol] + 1.115 GTP [cytosol] + 1.674 H2O [cytosol] + 0.062 L-Alanyl-tRNA(Ala) [cytosol] + 0.006 L-Cysteinyl-tRNA(Cys) [cytosol] + 0.009 L-Aspartyl-tRNA(Asp) [cytosol] + 0.015 L-Glutamyl-tRNA(Glu) [cytosol] + 0.035 L-Phenylalanyl-tRNA(Phe) [cytosol] + 0.056 Glycyl-tRNA(Gly) [cytosol] + 0.006 L-Histidyl-tRNA(His) [cytosol] + 0.027 L-Isoleucyl-tRNA(Ile) [cytosol] + 0.008 L-Lysine-tRNA (Lys) [cytosol] + 0.084 L-Leucyl-tRNA(Leu) [cytosol] + 0.029 L-Methionyl-tRNA (Met) [cytosol] + 0.024 L-Asparaginyl-tRNA(Asn) [cytosol] + 0.025 L-Prolyl-tRNA(Pro) [cytosol] + 0.021 L-Glutaminyl-tRNA(Gln) [cytosol] + 0.016 L-Arginyl-tRNA(Arg) [cytosol] + 0.037 L-Seryl-tRNA(Ser) [cytosol] + 0.03 L-Threonyl-tRNA(Thr) [cytosol] + 0.049 L-Valyl-tRNA(Val) [cytosol] + 0.009 L-Tryptophanyl-tRNA(Trp) [cytosol] + 0.009 L-Tyrosyl-tRNA(Tyr) [cytosol] + 0.557 ATP [cytosol] => 0.03 TRNA(Met) [cytosol] + 0.001 L-Methionine [cytosol] + 0.001 Formate [cytosol] + 1.115 GDP [cytosol] + 1.672 Phosphate [cytosol] + 2.23 H+ [cytosol] + 0.062 TRNA(Ala) [cytosol] + 0.006 TRNA(Cys) [cytosol] + 0.009 TRNA(Asp) [cytosol] + 0.015 TRNA (Glu) [cytosol] + 0.035 TRNA(Phe) [cytosol] + 0.056 TRNA(Gly) [cytosol] + 0.006 TRNA(His) [cytosol] + 0.027 TRNA(Ile) [cytosol] + 0.008 TRNA(Lys) [cytosol] + 0.084 TRNA(Leu) [cytosol] + 0.024 TRNA Asn C10H17O10PR2 [cytosol] + 0.025 TRNA(Pro) [cytosol] + 0.021 TRNA(Gln) [cytosol] + 0.016 TRNA(Arg) [cytosol] + 0.037 TRNA(Ser) [cytosol] + 0.03 TRNA(Thr) [cytosol] + 0.049 TRNA(Val) [cytosol] + 0.009 TRNA(Trp) [cytosol] + 0.009 TRNA(Tyr) [cytosol] + 0.557 capacity pm_translation [cytosol] + 0.557 ADP [cytosol] + 0.0557 capacity pm_folding [cytosol] + macromolecule b0698 (P03959) [inner membrane]. production reaction for b0698 (µmol), no gene assigned.
- 0.001 N-Formylmethionyl-tRNA [cytosol] + 0.987 GTP [cytosol] + 1.482 H2O [cytosol] + 0.055 L-Alanyl-tRNA(Ala) [cytosol] + 0.008 L-Cysteinyl-tRNA(Cys) [cytosol] + 0.01 L-Aspartyl-tRNA(Asp) [cytosol] + 0.015 L-Glutamyl-tRNA(Glu) [cytosol] + 0.028 L-Phenylalanyl-tRNA(Phe) [cytosol] + 0.045 Glycyl-tRNA(Gly) [cytosol] + 0.007 L-Histidyl-tRNA(His) [cytosol] + 0.037 L-Isoleucyl-tRNA(Ile) [cytosol] + 0.014 L-Lysine-tRNA (Lys) [cytosol] + 0.066 L-Leucyl-tRNA(Leu) [cytosol] + 0.019 L-Methionyl-tRNA (Met) [cytosol] + 0.018 L-Asparaginyl-tRNA(Asn) [cytosol] + 0.012 L-Prolyl-tRNA(Pro) [cytosol] + 0.014 L-Glutaminyl-tRNA(Gln) [cytosol] + 0.018 L-Arginyl-tRNA(Arg) [cytosol] + 0.031 L-Seryl-tRNA(Ser) [cytosol] + 0.021 L-Threonyl-tRNA(Thr) [cytosol] + 0.038 L-Valyl-tRNA(Val) [cytosol] + 0.012 L-Tryptophanyl-tRNA(Trp) [cytosol] + 0.025 L-Tyrosyl-tRNA(Tyr) [cytosol] + 0.493 ATP [cytosol] => 0.02 TRNA(Met) [cytosol] + 0.001 L-Methionine [cytosol] + 0.001 Formate [cytosol] + 0.987 GDP [cytosol] + 1.48 Phosphate [cytosol] + 1.974 H+ [cytosol] + 0.055 TRNA(Ala) [cytosol] + 0.008 TRNA(Cys) [cytosol] + 0.01 TRNA(Asp) [cytosol] + 0.015 TRNA (Glu) [cytosol] + 0.028 TRNA(Phe) [cytosol] + 0.045 TRNA(Gly) [cytosol] + 0.007 TRNA(His) [cytosol] + 0.037 TRNA(Ile) [cytosol] + 0.014 TRNA(Lys) [cytosol] + 0.066 TRNA(Leu) [cytosol] + 0.018 TRNA Asn C10H17O10PR2 [cytosol] + 0.012 TRNA(Pro) [cytosol] + 0.014 TRNA(Gln) [cytosol] + 0.018 TRNA(Arg) [cytosol] + 0.031 TRNA(Ser) [cytosol] + 0.021 TRNA(Thr) [cytosol] + 0.038 TRNA(Val) [cytosol] + 0.012 TRNA(Trp) [cytosol] + 0.025 TRNA(Tyr) [cytosol] + 0.493 capacity pm_translation [cytosol] + 0.493 ADP [cytosol] + 0.0493 capacity pm_folding [cytosol] + macromolecule b0709 (P75742) [inner membrane]. production reaction for b0709 (µmol), no gene assigned.
- macromolecule b0709 (P75742) [inner membrane] + 15.84 fwd efficiency LALADGLUtpp_iso1_enzyme [cytosol] => 0.493 compartment density for im [inner membrane] + 0.493 compartment density for cell [cell]. LALADGLUtpp_iso1_enzyme concentration (µmol), encoded by dtpD.
- macromolecule b0709 (P75742) [inner membrane] + 15.84 fwd efficiency LALALGLUtpp_iso1_enzyme [cytosol] => 0.493 compartment density for im [inner membrane] + 0.493 compartment density for cell [cell]. LALALGLUtpp_iso1_enzyme concentration (µmol), encoded by dtpD.
- 0.001 N-Formylmethionyl-tRNA + 0.855 GTP + 1.284 H2O + 0.037 L-Alanyl-tRNA(Ala) + 0.007 L-Cysteinyl-tRNA(Cys) + 0.027 L-Aspartyl-tRNA(Asp) + 0.026 L-Glutamyl-tRNA(Glu) + 0.022 L-Phenylalanyl-tRNA(Phe) + 0.028 Glycyl-tRNA(Gly) + 0.015 L-Histidyl-tRNA(His) + 0.028 L-Isoleucyl-tRNA(Ile) + 0.023 L-Lysine-tRNA (Lys) + 0.035 L-Leucyl-tRNA(Leu) + 0.019 L-Methionyl-tRNA (Met) + 0.017 L-Asparaginyl-tRNA(Asn) + 0.019 L-Prolyl-tRNA(Pro) + 0.008 L-Glutaminyl-tRNA(Gln) + 0.024 L-Arginyl-tRNA(Arg) + 0.025 L-Seryl-tRNA(Ser) + 0.028 L-Threonyl-tRNA(Thr) + 0.02 L-Valyl-tRNA(Val) + 0.003 L-Tryptophanyl-tRNA(Trp) + 0.016 L-Tyrosyl-tRNA(Tyr) + 0.427 ATP => 0.02 TRNA(Met) + 0.001 L-Methionine + 0.001 Formate + 0.855 GDP + 1.282 Phosphate + 1.71 H+ + 0.037 TRNA(Ala) + 0.007 TRNA(Cys) + 0.027 TRNA(Asp) + 0.026 TRNA (Glu) + 0.022 TRNA(Phe) + 0.028 TRNA(Gly) + 0.015 TRNA(His) + 0.028 TRNA(Ile) + 0.023 TRNA(Lys) + 0.035 TRNA(Leu) + 0.017 TRNA Asn C10H17O10PR2 + 0.019 TRNA(Pro) + 0.008 TRNA(Gln) + 0.024 TRNA(Arg) + 0.025 TRNA(Ser) + 0.028 TRNA(Thr) + 0.02 TRNA(Val) + 0.003 TRNA(Trp) + 0.016 TRNA(Tyr) + 0.427 capacity pm_translation + 0.427 ADP + 0.0427 capacity pm_folding + macromolecule b0720 (P0ABH7) in the cytosol. production reaction for b0720 (µmol), no gene assigned.
- 6 macromolecule b0720 (P0ABH7) [cytosol] + 99.4312 fwd efficiency CS_enzyme [cytosol] => 2.562 compartment density for c [cytosol] + 2.562 compartment density for cell [cell]. CS_enzyme concentration (µmol), encoded by gltA.
- 0.001 N-Formylmethionyl-tRNA + 0.259 GTP + 0.39 H2O + 0.01 L-Alanyl-tRNA(Ala) + 0.002 L-Aspartyl-tRNA(Asp) + 0.005 L-Glutamyl-tRNA(Glu) + 0.009 L-Phenylalanyl-tRNA(Phe) + 0.01 Glycyl-tRNA(Gly) + 0.003 L-Histidyl-tRNA(His) + 0.013 L-Isoleucyl-tRNA(Ile) + 0.005 L-Lysine-tRNA (Lys) + 0.015 L-Leucyl-tRNA(Leu) + 0.006 L-Methionyl-tRNA (Met) + 0.002 L-Asparaginyl-tRNA(Asn) + 0.003 L-Prolyl-tRNA(Pro) + 0.003 L-Glutaminyl-tRNA(Gln) + 0.006 L-Arginyl-tRNA(Arg) + 0.01 L-Seryl-tRNA(Ser) + 0.007 L-Threonyl-tRNA(Thr) + 0.015 L-Valyl-tRNA(Val) + 0.003 L-Tryptophanyl-tRNA(Trp) + 0.002 L-Tyrosyl-tRNA(Tyr) + 0.001 Protoheme + 0.129 ATP => 0.007 TRNA(Met) + 0.001 L-Methionine + 0.001 Formate + 0.259 GDP + 0.388 Phosphate + 0.518 H+ + 0.01 TRNA(Ala) + 0.002 TRNA(Asp) + 0.005 TRNA (Glu) + 0.009 TRNA(Phe) + 0.01 TRNA(Gly) + 0.003 TRNA(His) + 0.013 TRNA(Ile) + 0.005 TRNA(Lys) + 0.015 TRNA(Leu) + 0.002 TRNA Asn C10H17O10PR2 + 0.003 TRNA(Pro) + 0.003 TRNA(Gln) + 0.006 TRNA(Arg) + 0.01 TRNA(Ser) + 0.007 TRNA(Thr) + 0.015 TRNA(Val) + 0.003 TRNA(Trp) + 0.002 TRNA(Tyr) + 0.129 capacity pm_translation + 0.129 ADP + 0.0129 capacity pm_folding + macromolecule b0721 (P69054) in the cytosol. production reaction for b0721 (µmol), no gene assigned.
- 3 macromolecule b0721 (P69054) [cytosol] + 3 macromolecule b0722 (P0AC44) [cytosol] + 3 macromolecule b0723 (P0AC41) [cytosol] + 3 macromolecule b0724 (P07014) [cytosol] + 169.932 fwd efficiency SUCDi_enzyme [cytosol] => 3.21 compartment density for c [cytosol] + 3.21 compartment density for cell [cell]. SUCDi_enzyme concentration (µmol), encoded by sdhC and sdhD and sdhA and sdhB.
- 0.001 N-Formylmethionyl-tRNA + 0.231 GTP + 0.348 H2O + 0.011 L-Alanyl-tRNA(Ala) + 0.002 L-Aspartyl-tRNA(Asp) + 0.002 L-Glutamyl-tRNA(Glu) + 0.009 L-Phenylalanyl-tRNA(Phe) + 0.008 Glycyl-tRNA(Gly) + 0.002 L-Histidyl-tRNA(His) + 0.01 L-Isoleucyl-tRNA(Ile) + 0.002 L-Lysine-tRNA (Lys) + 0.016 L-Leucyl-tRNA(Leu) + 0.004 L-Methionyl-tRNA (Met) + 0.002 L-Asparaginyl-tRNA(Asn) + 0.001 L-Prolyl-tRNA(Pro) + 0.002 L-Glutaminyl-tRNA(Gln) + 0.003 L-Arginyl-tRNA(Arg) + 0.005 L-Seryl-tRNA(Ser) + 0.007 L-Threonyl-tRNA(Thr) + 0.019 L-Valyl-tRNA(Val) + 0.004 L-Tryptophanyl-tRNA(Trp) + 0.006 L-Tyrosyl-tRNA(Tyr) + 0.001 Protoheme + 0.115 ATP => 0.005 TRNA(Met) + 0.001 L-Methionine + 0.001 Formate + 0.231 GDP + 0.346 Phosphate + 0.462 H+ + 0.011 TRNA(Ala) + 0.002 TRNA(Asp) + 0.002 TRNA (Glu) + 0.009 TRNA(Phe) + 0.008 TRNA(Gly) + 0.002 TRNA(His) + 0.01 TRNA(Ile) + 0.002 TRNA(Lys) + 0.016 TRNA(Leu) + 0.002 TRNA Asn C10H17O10PR2 + 0.001 TRNA(Pro) + 0.002 TRNA(Gln) + 0.003 TRNA(Arg) + 0.005 TRNA(Ser) + 0.007 TRNA(Thr) + 0.019 TRNA(Val) + 0.004 TRNA(Trp) + 0.006 TRNA(Tyr) + 0.115 capacity pm_translation + 0.115 ADP + 0.0115 capacity pm_folding + macromolecule b0722 (P0AC44) in the cytosol. production reaction for b0722 (µmol), no gene assigned.
- 0.001 N-Formylmethionyl-tRNA + 1.177 GTP + 1.767 H2O + 0.056 L-Alanyl-tRNA(Ala) + 0.011 L-Cysteinyl-tRNA(Cys) + 0.032 L-Aspartyl-tRNA(Asp) + 0.043 L-Glutamyl-tRNA(Glu) + 0.019 L-Phenylalanyl-tRNA(Phe) + 0.059 Glycyl-tRNA(Gly) + 0.019 L-Histidyl-tRNA(His) + 0.025 L-Isoleucyl-tRNA(Ile) + 0.022 L-Lysine-tRNA (Lys) + 0.051 L-Leucyl-tRNA(Leu) + 0.017 L-Methionyl-tRNA (Met) + 0.025 L-Asparaginyl-tRNA(Asn) + 0.024 L-Prolyl-tRNA(Pro) + 0.021 L-Glutaminyl-tRNA(Gln) + 0.04 L-Arginyl-tRNA(Arg) + 0.029 L-Seryl-tRNA(Ser) + 0.033 L-Threonyl-tRNA(Thr) + 0.041 L-Valyl-tRNA(Val) + 0.007 L-Tryptophanyl-tRNA(Trp) + 0.014 L-Tyrosyl-tRNA(Tyr) + 0.001 FAD + 0.588 ATP => 0.018 TRNA(Met) + 0.001 L-Methionine + 0.001 Formate + 1.177 GDP + 1.765 Phosphate + 2.354 H+ + 0.056 TRNA(Ala) + 0.011 TRNA(Cys) + 0.032 TRNA(Asp) + 0.043 TRNA (Glu) + 0.019 TRNA(Phe) + 0.059 TRNA(Gly) + 0.019 TRNA(His) + 0.025 TRNA(Ile) + 0.022 TRNA(Lys) + 0.051 TRNA(Leu) + 0.025 TRNA Asn C10H17O10PR2 + 0.024 TRNA(Pro) + 0.021 TRNA(Gln) + 0.04 TRNA(Arg) + 0.029 TRNA(Ser) + 0.033 TRNA(Thr) + 0.041 TRNA(Val) + 0.007 TRNA(Trp) + 0.014 TRNA(Tyr) + 0.588 capacity pm_translation + 0.588 ADP + 0.0588 capacity pm_folding + macromolecule b0723 (P0AC41) in the cytosol. production reaction for b0723 (µmol), no gene assigned.
- 0.001 N-Formylmethionyl-tRNA + 0.477 GTP + 0.717 H2O + 0.014 L-Alanyl-tRNA(Ala) + 0.011 L-Cysteinyl-tRNA(Cys) + 0.018 L-Aspartyl-tRNA(Asp) + 0.011 L-Glutamyl-tRNA(Glu) + 0.008 L-Phenylalanyl-tRNA(Phe) + 0.016 Glycyl-tRNA(Gly) + 0.003 L-Histidyl-tRNA(His) + 0.014 L-Isoleucyl-tRNA(Ile) + 0.011 L-Lysine-tRNA (Lys) + 0.027 L-Leucyl-tRNA(Leu) + 0.009 L-Methionyl-tRNA (Met) + 0.012 L-Asparaginyl-tRNA(Asn) + 0.017 L-Prolyl-tRNA(Pro) + 0.009 L-Glutaminyl-tRNA(Gln) + 0.017 L-Arginyl-tRNA(Arg) + 0.016 L-Seryl-tRNA(Ser) + 0.006 L-Threonyl-tRNA(Thr) + 0.009 L-Valyl-tRNA(Val) + 0.002 L-Tryptophanyl-tRNA(Trp) + 0.008 L-Tyrosyl-tRNA(Tyr) + 0.001 [2Fe-2S] iron-sulfur cluster + 0.001 [4Fe-4S] iron-sulfur cluster + 0.238 ATP => 0.01 TRNA(Met) + 0.001 L-Methionine + 0.001 Formate + 0.477 GDP + 0.715 Phosphate + 0.954 H+ + 0.014 TRNA(Ala) + 0.011 TRNA(Cys) + 0.018 TRNA(Asp) + 0.011 TRNA (Glu) + 0.008 TRNA(Phe) + 0.016 TRNA(Gly) + 0.003 TRNA(His) + 0.014 TRNA(Ile) + 0.011 TRNA(Lys) + 0.027 TRNA(Leu) + 0.012 TRNA Asn C10H17O10PR2 + 0.017 TRNA(Pro) + 0.009 TRNA(Gln) + 0.017 TRNA(Arg) + 0.016 TRNA(Ser) + 0.006 TRNA(Thr) + 0.009 TRNA(Val) + 0.002 TRNA(Trp) + 0.008 TRNA(Tyr) + 0.238 capacity pm_translation + 0.238 ADP + 0.0238 capacity pm_folding + macromolecule b0724 (P07014) in the cytosol. production reaction for b0724 (µmol), no gene assigned.
- 0.001 N-Formylmethionyl-tRNA + 1.867 GTP + 2.802 H2O + 0.077 L-Alanyl-tRNA(Ala) + 0.01 L-Cysteinyl-tRNA(Cys) + 0.052 L-Aspartyl-tRNA(Asp) + 0.066 L-Glutamyl-tRNA(Glu) + 0.039 L-Phenylalanyl-tRNA(Phe) + 0.067 Glycyl-tRNA(Gly) + 0.034 L-Histidyl-tRNA(His) + 0.033 L-Isoleucyl-tRNA(Ile) + 0.044 L-Lysine-tRNA (Lys) + 0.083 L-Leucyl-tRNA(Leu) + 0.025 L-Methionyl-tRNA (Met) + 0.036 L-Asparaginyl-tRNA(Asn) + 0.044 L-Prolyl-tRNA(Pro) + 0.054 L-Glutaminyl-tRNA(Gln) + 0.056 L-Arginyl-tRNA(Arg) + 0.057 L-Seryl-tRNA(Ser) + 0.042 L-Threonyl-tRNA(Thr) + 0.069 L-Valyl-tRNA(Val) + 0.014 L-Tryptophanyl-tRNA(Trp) + 0.031 L-Tyrosyl-tRNA(Tyr) + 0.001 Thiamine diphosphate + 0.933 ATP => 0.026 TRNA(Met) + 0.001 L-Methionine + 0.001 Formate + 1.867 GDP + 2.8 Phosphate + 3.734 H+ + 0.077 TRNA(Ala) + 0.01 TRNA(Cys) + 0.052 TRNA(Asp) + 0.066 TRNA (Glu) + 0.039 TRNA(Phe) + 0.067 TRNA(Gly) + 0.034 TRNA(His) + 0.033 TRNA(Ile) + 0.044 TRNA(Lys) + 0.083 TRNA(Leu) + 0.036 TRNA Asn C10H17O10PR2 + 0.044 TRNA(Pro) + 0.054 TRNA(Gln) + 0.056 TRNA(Arg) + 0.057 TRNA(Ser) + 0.042 TRNA(Thr) + 0.069 TRNA(Val) + 0.014 TRNA(Trp) + 0.031 TRNA(Tyr) + 0.933 capacity pm_translation + 0.933 ADP + 0.0933 capacity pm_folding + macromolecule b0726 (P0AFG3) in the cytosol. production reaction for b0726 (µmol), no gene assigned.
- 0.001 N-Formylmethionyl-tRNA + 0.811 GTP + 1.218 H2O + 0.044 L-Alanyl-tRNA(Ala) + 0.027 L-Aspartyl-tRNA(Asp) + 0.032 L-Glutamyl-tRNA(Glu) + 0.008 L-Phenylalanyl-tRNA(Phe) + 0.027 Glycyl-tRNA(Gly) + 0.007 L-Histidyl-tRNA(His) + 0.019 L-Isoleucyl-tRNA(Ile) + 0.025 L-Lysine-tRNA (Lys) + 0.041 L-Leucyl-tRNA(Leu) + 0.013 L-Methionyl-tRNA (Met) + 0.013 L-Asparaginyl-tRNA(Asn) + 0.021 L-Prolyl-tRNA(Pro) + 0.009 L-Glutaminyl-tRNA(Gln) + 0.026 L-Arginyl-tRNA(Arg) + 0.024 L-Seryl-tRNA(Ser) + 0.024 L-Threonyl-tRNA(Thr) + 0.037 L-Valyl-tRNA(Val) + 0.001 L-Tryptophanyl-tRNA(Trp) + 0.007 L-Tyrosyl-tRNA(Tyr) + 0.405 ATP => 0.014 TRNA(Met) + 0.001 L-Methionine + 0.001 Formate + 0.811 GDP + 1.216 Phosphate + 1.622 H+ + 0.044 TRNA(Ala) + 0.027 TRNA(Asp) + 0.032 TRNA (Glu) + 0.008 TRNA(Phe) + 0.027 TRNA(Gly) + 0.007 TRNA(His) + 0.019 TRNA(Ile) + 0.025 TRNA(Lys) + 0.041 TRNA(Leu) + 0.013 TRNA Asn C10H17O10PR2 + 0.021 TRNA(Pro) + 0.009 TRNA(Gln) + 0.026 TRNA(Arg) + 0.024 TRNA(Ser) + 0.024 TRNA(Thr) + 0.037 TRNA(Val) + 0.001 TRNA(Trp) + 0.007 TRNA(Tyr) + 0.405 capacity pm_translation + 0.405 ADP + 0.0405 capacity pm_folding + macromolecule b0727 (P0AFG6) in the cytosol. production reaction for b0727 (µmol), no gene assigned.
- 0.001 N-Formylmethionyl-tRNA + 0.777 GTP + 1.167 H2O + 0.047 L-Alanyl-tRNA(Ala) + 0.005 L-Cysteinyl-tRNA(Cys) + 0.021 L-Aspartyl-tRNA(Asp) + 0.028 L-Glutamyl-tRNA(Glu) + 0.011 L-Phenylalanyl-tRNA(Phe) + 0.043 Glycyl-tRNA(Gly) + 0.005 L-Histidyl-tRNA(His) + 0.023 L-Isoleucyl-tRNA(Ile) + 0.024 L-Lysine-tRNA (Lys) + 0.038 L-Leucyl-tRNA(Leu) + 0.008 L-Methionyl-tRNA (Met) + 0.016 L-Asparaginyl-tRNA(Asn) + 0.014 L-Prolyl-tRNA(Pro) + 0.017 L-Glutaminyl-tRNA(Gln) + 0.017 L-Arginyl-tRNA(Arg) + 0.008 L-Seryl-tRNA(Ser) + 0.015 L-Threonyl-tRNA(Thr) + 0.038 L-Valyl-tRNA(Val) + 0.003 L-Tryptophanyl-tRNA(Trp) + 0.007 L-Tyrosyl-tRNA(Tyr) + 0.001 Magnesium + 0.388 ATP => 0.009 TRNA(Met) + 0.001 L-Methionine + 0.001 Formate + 0.777 GDP + 1.165 Phosphate + 1.554 H+ + 0.047 TRNA(Ala) + 0.005 TRNA(Cys) + 0.021 TRNA(Asp) + 0.028 TRNA (Glu) + 0.011 TRNA(Phe) + 0.043 TRNA(Gly) + 0.005 TRNA(His) + 0.023 TRNA(Ile) + 0.024 TRNA(Lys) + 0.038 TRNA(Leu) + 0.016 TRNA Asn C10H17O10PR2 + 0.014 TRNA(Pro) + 0.017 TRNA(Gln) + 0.017 TRNA(Arg) + 0.008 TRNA(Ser) + 0.015 TRNA(Thr) + 0.038 TRNA(Val) + 0.003 TRNA(Trp) + 0.007 TRNA(Tyr) + 0.388 capacity pm_translation + 0.388 ADP + 0.0388 capacity pm_folding + macromolecule b0728 (P0A836) in the cytosol. production reaction for b0728 (µmol), no gene assigned.
- 2 macromolecule b0728 (P0A836) [cytosol] + 2 macromolecule b0729 (P0AGE9) [cytosol] + 37.1923 fwd efficiency SUCOAS_enzyme [cytosol] + 37.1923 rev efficiency SUCOAS_enzyme [cytosol] => 1.354 compartment density for c [cytosol] + 1.354 compartment density for cell [cell]. SUCOAS_enzyme concentration (µmol), encoded by sucC and sucD.
- 0.001 N-Formylmethionyl-tRNA + 0.579 GTP + 0.87 H2O + 0.029 L-Alanyl-tRNA(Ala) + 0.005 L-Cysteinyl-tRNA(Cys) + 0.011 L-Aspartyl-tRNA(Asp) + 0.018 L-Glutamyl-tRNA(Glu) + 0.008 L-Phenylalanyl-tRNA(Phe) + 0.041 Glycyl-tRNA(Gly) + 0.006 L-Histidyl-tRNA(His) + 0.03 L-Isoleucyl-tRNA(Ile) + 0.022 L-Lysine-tRNA (Lys) + 0.014 L-Leucyl-tRNA(Leu) + 0.007 L-Methionyl-tRNA (Met) + 0.004 L-Asparaginyl-tRNA(Asn) + 0.015 L-Prolyl-tRNA(Pro) + 0.007 L-Glutaminyl-tRNA(Gln) + 0.005 L-Arginyl-tRNA(Arg) + 0.011 L-Seryl-tRNA(Ser) + 0.026 L-Threonyl-tRNA(Thr) + 0.024 L-Valyl-tRNA(Val) + 0.006 L-Tyrosyl-tRNA(Tyr) + 0.289 ATP => 0.008 TRNA(Met) + 0.001 L-Methionine + 0.001 Formate + 0.579 GDP + 0.868 Phosphate + 1.158 H+ + 0.029 TRNA(Ala) + 0.005 TRNA(Cys) + 0.011 TRNA(Asp) + 0.018 TRNA (Glu) + 0.008 TRNA(Phe) + 0.041 TRNA(Gly) + 0.006 TRNA(His) + 0.03 TRNA(Ile) + 0.022 TRNA(Lys) + 0.014 TRNA(Leu) + 0.004 TRNA Asn C10H17O10PR2 + 0.015 TRNA(Pro) + 0.007 TRNA(Gln) + 0.005 TRNA(Arg) + 0.011 TRNA(Ser) + 0.026 TRNA(Thr) + 0.024 TRNA(Val) + 0.006 TRNA(Tyr) + 0.289 capacity pm_translation + 0.289 ADP + 0.0289 capacity pm_folding + macromolecule b0729 (P0AGE9) in the cytosol. production reaction for b0729 (µmol), no gene assigned.
- 0.001 N-Formylmethionyl-tRNA [cytosol] + 1.317 GTP [cytosol] + 1.977 H2O [cytosol] + 0.09 L-Alanyl-tRNA(Ala) [cytosol] + 0.006 L-Cysteinyl-tRNA(Cys) [cytosol] + 0.019 L-Aspartyl-tRNA(Asp) [cytosol] + 0.033 L-Glutamyl-tRNA(Glu) [cytosol] + 0.027 L-Phenylalanyl-tRNA(Phe) [cytosol] + 0.066 Glycyl-tRNA(Gly) [cytosol] + 0.011 L-Histidyl-tRNA(His) [cytosol] + 0.034 L-Isoleucyl-tRNA(Ile) [cytosol] + 0.022 L-Lysine-tRNA (Lys) [cytosol] + 0.085 L-Leucyl-tRNA(Leu) [cytosol] + 0.02 L-Methionyl-tRNA (Met) [cytosol] + 0.023 L-Asparaginyl-tRNA(Asn) [cytosol] + 0.027 L-Prolyl-tRNA(Pro) [cytosol] + 0.017 L-Glutaminyl-tRNA(Gln) [cytosol] + 0.025 L-Arginyl-tRNA(Arg) [cytosol] + 0.037 L-Seryl-tRNA(Ser) [cytosol] + 0.042 L-Threonyl-tRNA(Thr) [cytosol] + 0.048 L-Valyl-tRNA(Val) [cytosol] + 0.01 L-Tryptophanyl-tRNA(Trp) [cytosol] + 0.016 L-Tyrosyl-tRNA(Tyr) [cytosol] + 0.658 ATP [cytosol] => 0.021 TRNA(Met) [cytosol] + 0.001 L-Methionine [cytosol] + 0.001 Formate [cytosol] + 1.317 GDP [cytosol] + 1.975 Phosphate [cytosol] + 2.634 H+ [cytosol] + 0.09 TRNA(Ala) [cytosol] + 0.006 TRNA(Cys) [cytosol] + 0.019 TRNA(Asp) [cytosol] + 0.033 TRNA (Glu) [cytosol] + 0.027 TRNA(Phe) [cytosol] + 0.066 TRNA(Gly) [cytosol] + 0.011 TRNA(His) [cytosol] + 0.034 TRNA(Ile) [cytosol] + 0.022 TRNA(Lys) [cytosol] + 0.085 TRNA(Leu) [cytosol] + 0.023 TRNA Asn C10H17O10PR2 [cytosol] + 0.027 TRNA(Pro) [cytosol] + 0.017 TRNA(Gln) [cytosol] + 0.025 TRNA(Arg) [cytosol] + 0.037 TRNA(Ser) [cytosol] + 0.042 TRNA(Thr) [cytosol] + 0.048 TRNA(Val) [cytosol] + 0.01 TRNA(Trp) [cytosol] + 0.016 TRNA(Tyr) [cytosol] + 0.658 capacity pm_translation [cytosol] + 0.658 ADP [cytosol] + 0.0658 capacity pm_folding [cytosol] + macromolecule b0731 (P54745) [inner membrane]. production reaction for b0731 (µmol), no gene assigned.
- macromolecule b0731 (P54745) [inner membrane] + 9 macromolecule b2415 (P0AA04) [cytosol] + 4 macromolecule b2416 (P08839) [cytosol] + 158.4 fwd efficiency MANGLYCptspp_enzyme [cytosol] => 0.658 compartment density for im [inner membrane] + 3.723 compartment density for cell [cell] + 3.065 compartment density for c [cytosol]. MANGLYCptspp_enzyme concentration (µmol), encoded by mngA and ptsH and ptsI.
- 0.001 N-Formylmethionyl-tRNA + 1.755 GTP + 2.634 H2O + 0.058 L-Alanyl-tRNA(Ala) + 0.012 L-Cysteinyl-tRNA(Cys) + 0.056 L-Aspartyl-tRNA(Asp) + 0.066 L-Glutamyl-tRNA(Glu) + 0.032 L-Phenylalanyl-tRNA(Phe) + 0.053 Glycyl-tRNA(Gly) + 0.019 L-Histidyl-tRNA(His) + 0.054 L-Isoleucyl-tRNA(Ile) + 0.041 L-Lysine-tRNA (Lys) + 0.082 L-Leucyl-tRNA(Leu) + 0.029 L-Methionyl-tRNA (Met) + 0.042 L-Asparaginyl-tRNA(Asn) + 0.042 L-Prolyl-tRNA(Pro) + 0.037 L-Glutaminyl-tRNA(Gln) + 0.058 L-Arginyl-tRNA(Arg) + 0.051 L-Seryl-tRNA(Ser) + 0.041 L-Threonyl-tRNA(Thr) + 0.058 L-Valyl-tRNA(Val) + 0.016 L-Tryptophanyl-tRNA(Trp) + 0.03 L-Tyrosyl-tRNA(Tyr) + 0.001 Magnesium + 0.877 ATP => 0.03 TRNA(Met) + 0.001 L-Methionine + 0.001 Formate + 1.755 GDP + 2.632 Phosphate + 3.51 H+ + 0.058 TRNA(Ala) + 0.012 TRNA(Cys) + 0.056 TRNA(Asp) + 0.066 TRNA (Glu) + 0.032 TRNA(Phe) + 0.053 TRNA(Gly) + 0.019 TRNA(His) + 0.054 TRNA(Ile) + 0.041 TRNA(Lys) + 0.082 TRNA(Leu) + 0.042 TRNA Asn C10H17O10PR2 + 0.042 TRNA(Pro) + 0.037 TRNA(Gln) + 0.058 TRNA(Arg) + 0.051 TRNA(Ser) + 0.041 TRNA(Thr) + 0.058 TRNA(Val) + 0.016 TRNA(Trp) + 0.03 TRNA(Tyr) + 0.877 capacity pm_translation + 0.877 ADP + 0.0877 capacity pm_folding + macromolecule b0732 (P54746) in the cytosol. production reaction for b0732 (µmol), no gene assigned.
- macromolecule b0732 (P54746) [cytosol] + 17.028 fwd efficiency MANPGH_enzyme [cytosol] => 0.877 compartment density for c [cytosol] + 0.877 compartment density for cell [cell]. MANPGH_enzyme concentration (µmol), encoded by mngB.
- 0.001 N-Formylmethionyl-tRNA [cytosol] + 1.045 GTP [cytosol] + 1.569 H2O [cytosol] + 0.056 L-Alanyl-tRNA(Ala) [cytosol] + 0.003 L-Cysteinyl-tRNA(Cys) [cytosol] + 0.016 L-Aspartyl-tRNA(Asp) [cytosol] + 0.027 L-Glutamyl-tRNA(Glu) [cytosol] + 0.04 L-Phenylalanyl-tRNA(Phe) [cytosol] + 0.04 Glycyl-tRNA(Gly) [cytosol] + 0.006 L-Histidyl-tRNA(His) [cytosol] + 0.032 L-Isoleucyl-tRNA(Ile) [cytosol] + 0.021 L-Lysine-tRNA (Lys) [cytosol] + 0.061 L-Leucyl-tRNA(Leu) [cytosol] + 0.022 L-Methionyl-tRNA (Met) [cytosol] + 0.013 L-Asparaginyl-tRNA(Asn) [cytosol] + 0.018 L-Prolyl-tRNA(Pro) [cytosol] + 0.02 L-Glutaminyl-tRNA(Gln) [cytosol] + 0.02 L-Arginyl-tRNA(Arg) [cytosol] + 0.031 L-Seryl-tRNA(Ser) [cytosol] + 0.029 L-Threonyl-tRNA(Thr) [cytosol] + 0.036 L-Valyl-tRNA(Val) [cytosol] + 0.013 L-Tryptophanyl-tRNA(Trp) [cytosol] + 0.018 L-Tyrosyl-tRNA(Tyr) [cytosol] + 0.001 Protoheme [cytosol] + 0.522 ATP [cytosol] => 0.023 TRNA(Met) [cytosol] + 0.001 L-Methionine [cytosol] + 0.001 Formate [cytosol] + 1.045 GDP [cytosol] + 1.567 Phosphate [cytosol] + 2.09 H+ [cytosol] + 0.056 TRNA(Ala) [cytosol] + 0.003 TRNA(Cys) [cytosol] + 0.016 TRNA(Asp) [cytosol] + 0.027 TRNA (Glu) [cytosol] + 0.04 TRNA(Phe) [cytosol] + 0.04 TRNA(Gly) [cytosol] + 0.006 TRNA(His) [cytosol] + 0.032 TRNA(Ile) [cytosol] + 0.021 TRNA(Lys) [cytosol] + 0.061 TRNA(Leu) [cytosol] + 0.013 TRNA Asn C10H17O10PR2 [cytosol] + 0.018 TRNA(Pro) [cytosol] + 0.02 TRNA(Gln) [cytosol] + 0.02 TRNA(Arg) [cytosol] + 0.031 TRNA(Ser) [cytosol] + 0.029 TRNA(Thr) [cytosol] + 0.036 TRNA(Val) [cytosol] + 0.013 TRNA(Trp) [cytosol] + 0.018 TRNA(Tyr) [cytosol] + 0.522 capacity pm_translation [cytosol] + 0.522 ADP [cytosol] + 0.0522 capacity pm_folding [cytosol] + macromolecule b0733 (P0ABJ9) [inner membrane]. production reaction for b0733 (µmol), no gene assigned.
- macromolecule b0733 (P0ABJ9) [inner membrane] + macromolecule b0734 (P0ABK2) [inner membrane] + macromolecule b4515 (P56100) [inner membrane] + 15.84 fwd efficiency CYTBDpp_iso1_enzyme [cytosol] => 0.938 compartment density for im [inner membrane] + 0.938 compartment density for cell [cell]. CYTBDpp_iso1_enzyme concentration (µmol), encoded by cydA and cydB and cydX.